One subsystem of Path2Models BMID000000141182, a genome-scale metabolic model of Sphaerochaeta pleomorpha (strain ATCC BAA-1885 / DSM 22778 / Grapes): 22 reactions and 24 genes.
The model assigns no subsystems; reactions are grouped by the KEGG pathway of their KEGG reaction, so a group may be only a fragment of its pathway. Arrows are two-way because the pipeline did not curate directions.

reaction | equation | compartment | EC | gene rule | PMID
10-Formyltetrahydrofolate:L-methionyl-tRNA N-formyltransferase | (6S)-5,6,7,8-tetrahydrofolate + N-formylmethionyl-tRNA(fMet) <-> 10-formyltetrahydrofolate(2-) + Met-tRNA(Met) | intracellular | 2.1.2.9 | SpiGrapes_2508 | -
L-Methionine:tRNAMet ligase (AMP-forming) | H(+) + diphosphate(3-) + AMP + Met-tRNA(Met) <-> ATP + L-methionine zwitterion + tRNA(Met) | intracellular | 6.1.1.10 | SpiGrapes_0659 | -
L-glutamate:tRNA(Glu) ligase (AMP-forming) | ATP + L-glutamate + tRNA(Glu) <-> diphosphate(3-) + AMP + L-glutamyl-tRNA(Glu) | intracellular | 6.1.1.17, 6.1.1.24 | SpiGrapes_3003 | -
L-Isoleucine:tRNA(Ile) ligase (AMP-forming) | H(+) + diphosphate(3-) + AMP + L-isoleucyl-tRNA(Ile) <-> L-isoleucine zwitterion + ATP + tRNA(Ile) | intracellular | 6.1.1.5 | SpiGrapes_0488 | -
L-Asparagine:tRNA(Asn) ligase (AMP-forming) | H(+) + diphosphate(3-) + AMP + Asn-tRNA(Asn) <-> L-asparagine zwitterion + ATP + tRNA(Asn) | intracellular | 6.1.1.22 | SpiGrapes_3257 | -
L-Histidine:tRNA(His) ligase (AMP-forming) | H(+) + diphosphate(3-) + AMP + L-histidyl-tRNA(His) <-> L-histidine zwitterion + ATP + tRNA(His) | intracellular | 6.1.1.21 | SpiGrapes_0474 | -
L-Phenylalanine:tRNA(Ala) ligase (AMP-forming) | H(+) + diphosphate(3-) + AMP + L-phenylalanyl-tRNA(Phe) <-> ATP + tRNA(Phe) + L-phenylalanine | intracellular | 6.1.1.20 | SpiGrapes_1324 or SpiGrapes_1325 | -
L-Arginine:tRNA(Arg) ligase (AMP-forming) | 2 H(+) + diphosphate(3-) + AMP + Arg-tRNA(Arg) <-> ATP + L-argininium(1+) + tRNA(Arg) | intracellular | 6.1.1.19 | SpiGrapes_2974 | -
L-Glutamine:tRNA(Gln) ligase (AMP-forming) | H(+) + diphosphate(3-) + AMP + Gln-tRNA(Gln) <-> ATP + L-glutamine zwitterion + tRNA(Gln) | intracellular | 6.1.1.18 | SpiGrapes_3043 | -
L-Cysteine:tRNA(Cys) ligase (AMP-forming) | H(+) + ATP + L-cysteine zwitterion + tRNA(Cys) <-> diphosphate(3-) + AMP + L-cysteinyl-tRNA(Cys) | intracellular | 6.1.1.16 | SpiGrapes_0110 | -
glycine:tRNA(Gly) ligase (AMP-forming) | H(+) + diphosphate(3-) + AMP + glycyl-tRNA(Gly) <-> glycine + ATP + tRNA(Gly) | intracellular | 6.1.1.14 | SpiGrapes_3004 | -
L-Aspartate:tRNA(Asp) ligase (AMP-forming) | ATP + L-aspartate(1-) + tRNA(Asp) <-> diphosphate(3-) + AMP + L-aspartyl-tRNA(Asn) | intracellular | 6.1.1.12, 6.1.1.23 | SpiGrapes_2039 | -
L-Serine:tRNA(Ser) ligase (AMP-forming) | H(+) + diphosphate(3-) + AMP + L-seryl-tRNA(Ser) <-> ATP + L-serine + tRNA(Ser) | intracellular | 6.1.1.11 | SpiGrapes_3197 | -
L-serine:tRNASec ligase (AMP-forming) | H(+) + ATP + L-serine + tRNA(Sec) <-> diphosphate(3-) + AMP + L-seryl-tRNA(Sec) | intracellular | 6.1.1.11 | SpiGrapes_3197 | -
L-Valine:tRNAVal ligase (AMP-forming) | H(+) + diphosphate(3-) + AMP + L-valyl-tRNA(Val) <-> L-valine zwitterion + ATP + tRNA(Val) | intracellular | 6.1.1.9 | SpiGrapes_0113 | -
L-Alanine:tRNA(Ala) ligase (AMP-forming) | H(+) + diphosphate(3-) + AMP + Ala-tRNA(Ala) <-> ATP + L-alanine zwitterion + tRNA(Ala) | intracellular | 6.1.1.7 | SpiGrapes_2692 | -
L-Lysine:tRNALys ligase (AMP-forming) | H(+) + ATP + L-lysinium(1+) + MNXM95609 <-> diphosphate(3-) + AMP + L-lysyl-tRNA(Lys) | intracellular | 6.1.1.6 | SpiGrapes_1183 or SpiGrapes_2468 | -
L-Leucine:tRNA(Leu) ligase (AMP-forming) | H(+) + diphosphate(3-) + AMP + Leu-tRNA(Leu) <-> L-leucine zwitterion + ATP + tRNA(Leu) | intracellular | 6.1.1.4 | SpiGrapes_1871 | -
L-Threonine:tRNA(Thr) ligase (AMP-forming) | H(+) + diphosphate(3-) + AMP + L-threonyl-tRNA(Thr) <-> L-threonine zwitterion + ATP + tRNA(Thr) | intracellular | 6.1.1.3 | SpiGrapes_2094 | -
L-Tryptophan -tRNA(Trp) ligase (AMP-forming) | H(+) + diphosphate(3-) + AMP + L-tryptophyl-tRNA(Trp) <-> ATP + tRNA(Trp) + L-tryptophan zwitterion | intracellular | 6.1.1.2 | SpiGrapes_0485 | -
L-Tyrosine:tRNA(Tyr) ligase (AMP-forming) | H(+) + diphosphate(3-) + AMP + L-tyrosyl-tRNA(Tyr) <-> ATP + L-tyrosine zwitterion + tRNA(Tyr) | intracellular | 6.1.1.1 | SpiGrapes_2774 or SpiGrapes_3005 | -
L-proline:tRNA(Pro) ligase (AMP-forming) | H(+) + diphosphate(3-) + AMP + L-prolyl-tRNA(Pro) <-> L-proline + ATP + tRNA(Pro) | intracellular | 6.1.1.15 | SpiGrapes_2031 | -

Subsystem: Aminoacyl-tRNA biosynthesis